# Cardiolipin Biosynthesis CL(8:0/10:0/20:0/a-21:0) (SMP0228308)

Organism: Homo sapiens
Category: Metabolite Pathway / Metabolic

## Reactions among these elements
1. Dihydroxyacetone phosphate + NADH => Glycerol 3-phosphate + NAD; catalyst: Glycerol-3-phosphate dehydrogenase [NAD(+)], cytoplasmic (GPD1)
2. Octanoyl-CoA + Glycerol 3-phosphate => Coenzyme A + LysoPA(8:0/0:0); catalyst: Glycerol-3-phosphate acyltransferase (GPAM)

## Proteins
Glycerol-3-phosphate dehydrogenase [NAD(+)], cytoplasmic (GPD1, P21695); 1-Acyl-sn-glycerol-3-phosphate acyltransferase epsilon (AGPAT5, Q9NUQ2); Phosphatidate cytidylyltransferase 2 (CDS2, O95674); CDP-diacylglycerol--glycerol-3-phosphate 3-phosphatidyltransferase, mitochondrial (PGS1, Q32NB8); Phosphatidylglycerophosphatase and protein-tyrosine phosphatase 1 (PTPMT1, Q8WUK0); Cardiolipin synthase (CRLS1, Q9UJA2); Glycerol-3-phosphate acyltransferase

## Genes in the diagram
GPAM

## Metabolites
Coenzyme A; Cytidine monophosphate; Cytidine triphosphate; Decanoyl-CoA; Dihydroxyacetone phosphate; Glycerol 3-phosphate; Hydrogen Ion; LysoPA(8:0/0:0); NAD; NADH; Octanoyl-CoA; PA(8:0/10:0); PG(16:0/16:0); Phosphate; Pyrophosphate; Water

## Summary
Cardiolipin (CL) is an important component of the inner mitochondrial membrane where it constitutes about 20% of the total lipid composition. It is essential for the optimal function of numerous enzymes that are involved in mitochondrial energy metabolism (Wikipedia). Cardiolipin biosynthesis occurs mainly in the mitochondria, but there also exists an alternative synthesis route for CDP-diacylglycerol that takes place in the endoplasmic reticulum. This second route may supplement this pathway. All membrane-localized enzymes are coloured dark green in the image. First, dihydroxyacetone phosphate (or glycerone phosphate) from glycolysis is used by the cytosolic enzyme glycerol-3-phosphate dehydrogenase [NAD(+)] to synthesize sn-glycerol 3-phosphate. Second, the mitochondrial outer membrane enzyme glycerol-3-phosphate acyltransferase esterifies an acyl-group to the sn-1 position of sn-glycerol 3-phosphate to form 1-acyl-sn-glycerol 3-phosphate (lysophosphatidic acid or LPA). Third, the enzyme 1-acyl-sn-glycerol-3-phosphate acyltransferase converts LPA into phosphatidic acid (PA or 1,2-diacyl-sn-glycerol 3-phosphate) by esterifying an acyl-group to the sn-2 position of the glycerol backbone. PA is then transferred to the inner mitochondrial membrane to continue cardiolipin synthesis. Fourth, magnesium-dependent phosphatidate cytidylyltransferase catalyzes the conversion of PA into CDP-diacylglycerol. Fifth, CDP-diacylglycerol--glycerol-3-phosphate 3-phosphatidyltransferase synthesizes phosphatidylglycerophosphate (PGP). Sixth, phosphatidylglycerophosphatase and protein-tyrosine phosphatase dephosphorylates PGP to form phosphatidylglycerol (PG). Last, cardiolipin synthase catalyzes the synthesis of cardiolipin by transferring a phosphatidyl group from a second CDP-diacylglycerol to PG. It requires a divalent metal cation cofactor.

## References
PMID 16678169, PMID 21173190, PMID 22409430, PMID 16460752, PMID 24549054, PMID 7772607, PMID 14702039, PMID 17974005